MegaModel for Pirellula_B from 4 members (ModelSEED/MicrobiomeNotebooks): molybdenum cofactor biosynthesis
Organism: an organism or community that the file does not name
3 reactions and 4 genes.
The model file names no subsystems; reactions are grouped by the subsystem or pathway that their identifiers have in BiGG, VMH, KEGG or MetaCyc, so a group may be only a fragment of its pathway.

- Carboxyadenylated-MPT-synthases + PPi -> MPT-Synthases [c0] + ATP in the cytosol. adenylyltransferase and sulfurtransferase MOCS3 (EC 2.7.7.80), encoded by umpqua_2019_sw_WHONDRS-S19S_0079_A_bin.105.RAST.CDS.351.
- Molybdate + 5'-O-{[({[(5aR,8R,9aR)-2-amino-4-oxo-6-sulfanyl-7-sulfido-3,5,5a,8,9a,10-hexahydro-4H-pyrano[3,2-g]pteridin-8-yl]methoxy}phosphinato)oxy]phosphinato}adenosine + H+ -> H2O + AMP + Mo-molybdopterin in the cytosol. adenylyl-molybdopterin:molybdate molybdate transferase (AMP-forming) (EC 2.10.1.1), encoded by altamaha_2019_sw_WHONDRS-S19S_0010_B_bin.62.RAST.CDS.1178 or altamaha_2019_sw_WHONDRS-S19S_0010_B_bin.62.RAST.CDS.2797.
- (8S)-3',8-cyclo-7,8-dihydroguanosine 5'-triphosphate + H2O <-> 8-amino-2,12,12-trihydroxy-4,4a,5a,6,9,10,11,11a,12,12a-decahydro-[1,3,2]dioxaphosphinino[4',5':5,6]pyrano[3,2-g]pteridine 2-oxide + PPi in the cytosol. [c0] (EC 4.6.1.17), encoded by eastriver_2019_sw_WHONDRS-S19S_0100_B_bin.23.RAST.CDS.1349.

Genes: umpqua_2019_sw_WHONDRS-S19S_0079_A_bin.105.RAST.CDS.351, altamaha_2019_sw_WHONDRS-S19S_0010_B_bin.62.RAST.CDS.1178, altamaha_2019_sw_WHONDRS-S19S_0010_B_bin.62.RAST.CDS.2797, eastriver_2019_sw_WHONDRS-S19S_0100_B_bin.23.RAST.CDS.1349